One subsystem of model_modified (SysBioChalmers/EnzymeConstrained_humanModels), a genome-scale metabolic model of Homo sapiens: 22 reactions and 11 genes.

1. HMR_1174, EC 2.3.1.16, 1.1.1.211
   3-oxo-10(R)-hydroxy-octadeca-(6E,8E,12Z)-trienoate + CoA => 8(R)-hydroxy-hexadeca-(4E,6E,10Z)-trienoate + acetyl-CoA  (mitochondria)
   Genes: HADHA and HADHB and ACAA2
   Evidence: PMID 11356170

2. HMR_1175, EC 1.3.3.6
   8(R)-hydroxy-hexadeca-(4E,6E,10Z)-trienoate + O2 => 8(R)-hydroxy-hexadeca-(2E,4E,6E,10Z)-tetraenoate + H2O2  (mitochondria)
   Genes: ACOX3 or ACOX1
   Evidence: PMID 11356170

3. HMR_1176, EC 1.3.1.34
   8(R)-hydroxy-hexadeca-(2E,4E,6E,10Z)-tetraenoate + H+ + NADPH => 8(R)-hydroxy-hexadeca-(2E,6E,10Z)-trienoate + NADP+  (mitochondria)
   Genes: DECR1 or DECR2
   Evidence: PMID 11356170

4. HMR_1177, EC 4.2.1.17
   8(R)-hydroxy-hexadeca-(2E,6E,10Z)-trienoate + H2O => 3(S),8(R)-dihydroxy-(6E,10Z)-hexadecadienoate  (mitochondria)
   Genes: HADHA and EHHADH and ECHS1
   Evidence: PMID 11356170

5. HMR_1178, EC 1.1.1.35, 1.1.1.211
   3(S),8(R)-dihydroxy-(6E,10Z)-hexadecadienoate + NAD+ => 3-oxo-8(R)-hydroxy-hexadeca-(6E,10Z)-dienoate + H+ + NADH  (mitochondria)
   Genes: HSD17B10 and HADHA and HADH
   Evidence: PMID 11356170

6. HMR_1179, EC 2.3.1.16, 1.1.1.211
   3-oxo-8(R)-hydroxy-hexadeca-(6E,10Z)-dienoate + CoA => 6(R)-hydroxy-tetradeca-(4E,8Z)-dienoate + acetyl-CoA  (mitochondria)
   Genes: HADHA and HADHB and ACAA2
   Evidence: PMID 11356170

7. HMR_1180, EC 1.3.3.6
   6(R)-hydroxy-tetradeca-(4E,8Z)-dienoate + O2 => 6(R)-hydroxy-tetradeca-(2E,4E,8Z)-trienoate + H2O2  (mitochondria)
   Genes: ACOX3 or ACOX1
   Evidence: PMID 11356170

8. HMR_1181, EC 1.3.1.34
   6(R)-hydroxy-tetradeca-(2E,4E,8Z)-trienoate + H+ + NADPH <=> 6(R)-hydroxy-tetradeca-(2E,8Z)-dienoate + NADP+  (mitochondria)
   Genes: DECR1 or DECR2
   Evidence: PMID 11356170

9. HMR_1182, EC 4.2.1.17
   6(R)-hydroxy-tetradeca-(2E,8Z)-dienoate + H2O => 3(S),6(R)-dihydroxy-tetradec-(8Z)-enoate  (mitochondria)
   Genes: HADHA and EHHADH and ECHS1
   Evidence: PMID 11356170

10. HMR_1183, EC 1.1.1.35, 1.1.1.211
   3(S),6(R)-dihydroxy-tetradec-(8Z)-enoate + NAD+ => 3-oxo-6(R)-hydroxy-tetradec-8-cis-enoate + H+ + NADH  (mitochondria)
   Genes: HSD17B10 and HADHA and HADH
   Evidence: PMID 11356170

11. HMR_1184, EC 2.3.1.16, 1.1.1.211
   3-oxo-6(R)-hydroxy-tetradec-8-cis-enoate + CoA => 4(R)-hydroxy-dodec-(6Z)-enoate + acetyl-CoA  (mitochondria)
   Genes: HADHA and HADHB and ACAA2
   Evidence: PMID 11356170

12. HMR_1221, EC 2.3.1.16, 1.1.1.211
   3-oxo-8(S)-hydroxy-hexadeca-(6E,10Z)-dienoate + CoA <=> 6(S)-hydroxy-tetradeca-(4E,8Z)-dienoate + acetyl-CoA  (mitochondria)
   Genes: HADHA and HADHB and ACAA2
   Evidence: PMID 11356170

13. HMR_1223, EC 1.3.3.6
   6(S)-hydroxy-tetradeca-(4E,8Z)-dienoate + O2 => 6(S)-hydroxy-tetradeca-(2E,4E,8Z)-trienoate + H2O2  (mitochondria)
   Genes: ACOX3 or ACOX1
   Evidence: PMID 11356170

14. HMR_1222, EC 1.3.1.34
   6(S)-hydroxy-tetradeca-(2E,4E,8Z)-trienoate + H+ + NADPH <=> 6(S)-hydroxy-tetradeca-(2E,8Z)-dienoate + NADP+  (mitochondria)
   Genes: DECR1 or DECR2
   Evidence: PMID 11356170

15. HMR_1224, EC 4.2.1.17
   6(S)-hydroxy-tetradeca-(2E,8Z)-dienoate + H2O => 3(S),6(S)-dihydroxy-tetradec-(8Z)-enoate  (mitochondria)
   Genes: HADHA and EHHADH and ECHS1
   Evidence: PMID 11356170

16. HMR_1225, EC 1.1.1.35, 1.1.1.211
   3(S),6(S)-dihydroxy-tetradec-(8Z)-enoate + NAD+ => 3-oxo-6(S)-hydroxy-tetradec-(8Z)-enoate + H+ + NADH  (mitochondria)
   Genes: HSD17B10 and HADHA and HADH
   Evidence: PMID 11356170

17. HMR_1226, EC 2.3.1.16, 1.1.1.211
   3-oxo-6(S)-hydroxy-tetradec-(8Z)-enoate + CoA => 4(S)-hydroxy-dodec-(6Z)-enoate + acetyl-CoA  (mitochondria)
   Genes: HADHA and HADHB and ACAA2
   Evidence: PMID 11356170

18. HMR_1216, EC 2.3.1.16, 1.1.1.211
   3-oxo-10(S)-hydroxy-octadeca-(6E,8E,12Z)-trienoate + CoA => 8(S)-hydroxy-hexadeca-(4E,6E,10Z)-trienoate + acetyl-CoA  (mitochondria)
   Genes: HADHA and HADHB and ACAA2
   Evidence: PMID 11356170

19. HMR_1217, EC 1.3.3.6
   8(S)-hydroxy-hexadeca-(4E,6E,10Z)-trienoate + O2 => 8(S)-hydroxy-hexadeca-(2E,4E,6E,10Z)-tetraenoate + H2O2  (mitochondria)
   Genes: ACOX3 or ACOX1
   Evidence: PMID 11356170

20. HMR_1218, EC 1.3.1.34
   8(S)-hydroxy-hexadeca-(2E,4E,6E,10Z)-tetraenoate + H+ + NADPH => 8(S)-hydroxy-hexadeca-(2E,6E,10Z)-trienoate + NADP+  (mitochondria)
   Genes: DECR1 or DECR2
   Evidence: PMID 11356170

21. HMR_1219, EC 4.2.1.17
   3(S),8(S)-dihydroxy-(6E,10Z)-hexadecadienoate <=> 8(S)-hydroxy-hexadeca-(2E,6E,10Z)-trienoate + H2O  (mitochondria)
   Genes: HADHA and EHHADH and ECHS1
   Evidence: PMID 11356170

22. HMR_1220, EC 1.1.1.35, 1.1.1.211
   3(S),8(S)-dihydroxy-(6E,10Z)-hexadecadienoate + NAD+ <=> 3-oxo-8(S)-hydroxy-hexadeca-(6E,10Z)-dienoate + H+ + NADH  (mitochondria)
   Genes: HSD17B10 and HADHA and HADH
   Evidence: PMID 11356170

Subsystem: Beta oxidation of poly-unsaturated fatty acids (mitochondrial)